Cardiolipin Biosynthesis CL(13:0/a-13:0/a-17:0/i-17:0) (SMP0196254)

Organism: Homo sapiens
Category: Metabolite Pathway / Metabolic

Description:
Cardiolipin (CL) is an important component of the inner mitochondrial membrane where it constitutes about 20% of the total lipid composition. It is essential for the optimal function of numerous enzymes that are involved in mitochondrial energy metabolism (Wikipedia). Cardiolipin biosynthesis occurs mainly in the mitochondria, but there also exists an alternative synthesis route for CDP-diacylglycerol that takes place in the endoplasmic reticulum. This second route may supplement this pathway. All membrane-localized enzymes are coloured dark green in the image. First, dihydroxyacetone phosphate (or glycerone phosphate) from glycolysis is used by the cytosolic enzyme glycerol-3-phosphate dehydrogenase [NAD(+)] to synthesize sn-glycerol 3-phosphate. Second, the mitochondrial outer membrane enzyme glycerol-3-phosphate acyltransferase esterifies an acyl-group to the sn-1 position of sn-glycerol 3-phosphate to form 1-acyl-sn-glycerol 3-phosphate (lysophosphatidic acid or LPA). Third, the enzyme 1-acyl-sn-glycerol-3-phosphate acyltransferase converts LPA into phosphatidic acid (PA or 1,2-diacyl-sn-glycerol 3-phosphate) by esterifying an acyl-group to the sn-2 position of the glycerol backbone. PA is then transferred to the inner mitochondrial membrane to continue cardiolipin synthesis. Fourth, magnesium-dependent phosphatidate cytidylyltransferase catalyzes the conversion of PA into CDP-diacylglycerol. Fifth, CDP-diacylglycerol--glycerol-3-phosphate 3-phosphatidyltransferase synthesizes phosphatidylglycerophosphate (PGP). Sixth, phosphatidylglycerophosphatase and protein-tyrosine phosphatase dephosphorylates PGP to form phosphatidylglycerol (PG). Last, cardiolipin synthase catalyzes the synthesis of cardiolipin by transferring a phosphatidyl group from a second CDP-diacylglycerol to PG. It requires a divalent metal cation cofactor.

Reactions among these elements:
1. Dihydroxyacetone phosphate + NADH => Glycerol 3-phosphate + NAD; catalyst: Glycerol-3-phosphate dehydrogenase [NAD(+)], cytoplasmic (GPD1)

Proteins:
Glycerol-3-phosphate dehydrogenase [NAD(+)], cytoplasmic (GPD1, P21695); 1-Acyl-sn-glycerol-3-phosphate acyltransferase epsilon (AGPAT5, Q9NUQ2); Phosphatidate cytidylyltransferase 2 (CDS2, O95674); CDP-diacylglycerol--glycerol-3-phosphate 3-phosphatidyltransferase, mitochondrial (PGS1, Q32NB8); Phosphatidylglycerophosphatase and protein-tyrosine phosphatase 1 (PTPMT1, Q8WUK0); Cardiolipin synthase (CRLS1, Q9UJA2); Glycerol-3-phosphate acyltransferase

Genes in the diagram:
GPAM

Metabolites:
Anteisotridecanoyl-CoA; CDP-DG(a-17:0/i-17:0); Coenzyme A; Cytidine monophosphate; Cytidine triphosphate; Dihydroxyacetone phosphate; Glycerol 3-phosphate; Hydrogen Ion; NAD; NADH; PG(16:0/16:0); Phosphate; Pyrophosphate; Tridecanoyl-CoA; Water

References:
PMID 16678169, PMID 21173190, PMID 22409430, PMID 18238778, PMID 16460752, PMID 24549054, PMID 7772607, PMID 14702039, PMID 17974005